One subsystem of 165185.0 (lanl/friendlyNets), a genome-scale metabolic model of uncultured Eubacterium sp.: 24 reactions and 15 genes.
The model file names no subsystems; reactions are grouped by the subsystem or pathway that their identifiers have in BiGG, VMH, KEGG or MetaCyc, so a group may be only a fragment of its pathway.

- (R)-3-Hydroxyoctanoyl-[acyl-carrier protein] <=> (2E)-Octenoyl-[acp] + H2O in the cytosol. (3R)-3-Hydroxybutanoyl-[acyl-carrier-protein] hydro-lyase (EC 2.3.1.85, 2.3.1.86, 4.2.1.58), encoded by SCJ96301.1 or SCJ98548.1.
- (R)-3-Hydroxybutanoyl-[acyl-carrier protein] <=> But-2-enoyl-[acyl-carrier protein] + H2O in the cytosol. (3R)-3-Hydroxybutanoyl-[acyl-carrier-protein] hydro-lyase (EC 4.2.1.58), encoded by SCJ96301.1 or SCJ98548.1.
- HMA <=> (2E)-Tetradecenoyl-[acp] + H2O in the cytosol. (3R)-3-Hydroxypalmitoyl-[acyl-carrier-protein] hydro-lyase (EC 2.3.1.85, 2.3.1.86, 4.2.1.59), encoded by SCJ96301.1 or SCJ98548.1.
- R-3-hydroxypalmitoyl-acyl-carrierprotein- + NADP <=> 3-oxohexadecanoyl-acp + NADPH in the cytosol. (3R)-3-Hydroxypalmitoyl-[acyl-carrier-protein]:NADP+ oxidoreductase (EC 1.1.1.100, 2.3.1.85, 2.3.1.86), encoded by SCJ98561.1 or SCJ99206.1.
- D-3-Hydroxydodecanoyl-[acp] + NADP <=> NADPH + 3-oxododecanoyl-acp in the cytosol. (3R)-3-Hydroxydodecanoyl-[acyl-carrier-protein]:NADP+ oxidoreductase (EC 1.1.1.100, 2.3.1.85, 2.3.1.86), encoded by SCJ98561.1 or SCJ99206.1.
- (R)-3-Hydroxydecanoyl-[acyl-carrier protein] + NADP <=> 3-oxodecanoyl-acp + NADPH + H+ in the cytosol. (3R)-3-Hydroxydecanoyl-[acyl-carrier-protein]:NADP+ oxidoreductase (EC 1.1.1.100, 2.3.1.85, 2.3.1.86), encoded by SCJ98561.1 or SCJ99206.1.
- D-3-Hydroxyhexanoyl-[acp] + NADP <=> NADPH + 3-Oxohexanoyl-[acp] in the cytosol. (3R)-3-Hydroxyhexanoyl-[acyl-carrier-protein]:NADP+ oxidoreductase (EC 1.1.1.100, 2.3.1.85, 2.3.1.86), encoded by SCJ98561.1 or SCJ99206.1.
- D-3-Hydroxyhexanoyl-[acp] <=> (2E)-Hexenoyl-[acp] + H2O in the cytosol. (3R)-3-Hydroxybutanoyl-[acyl-carrier-protein] hydro-lyase (EC 2.3.1.85, 2.3.1.86, 4.2.1.58), encoded by SCJ96301.1 or SCJ98548.1.
- NADP + (R)-3-Hydroxybutanoyl-[acyl-carrier protein] <=> NADPH + Acetoacetyl-ACP in the cytosol. (3R)-3-Hydroxybutanoyl-[acyl-carrier protein]:NADP+ oxidoreductase (EC 1.1.1.100, 2.3.1.85, 2.3.1.86), encoded by SCJ98561.1 or SCJ99206.1.
- ATP + CoA + Palmitate => Palmitoyl-CoA + PPi + AMP + H+ in the cytosol. Palmitate:CoA ligase (AMP-forming) (EC 6.2.1.3), encoded by SCJ76350.1 or SCK01425.1 or SCJ90308.1 or SCJ67377.1.
- NADP + HMA <=> NADPH + 3-oxotetradecanoyl-acp in the cytosol. (3R)-3-Hydroxytetradecanoyl-[acyl-carrier-protein]:NADP+ oxidoreductase (EC 1.1.1.100, 2.3.1.85, 2.3.1.86), encoded by SCJ98561.1 or SCJ99206.1.
- D-3-Hydroxydodecanoyl-[acp] <=> (2E)-Dodecenoyl-[acp] + H2O in the cytosol. (3R)-3-Hydroxybutanoyl-[acyl-carrier-protein] hydro-lyase (EC 2.3.1.85, 2.3.1.86, 4.2.1.58), encoded by SCJ96301.1 or SCJ98548.1.
- ATP + Acetyl-CoA + H2CO3 => ADP + Phosphate + H+ + Malonyl-CoA in the cytosol. Acetyl-CoA:carbon-dioxide ligase (ADP-forming) (EC 6.4.1.2), encoded by SCJ98599.1 or SCJ98594.1.
- H+ + Malonyl-CoA + ACP <=> CoA + Malonyl-acyl-carrierprotein- in the cytosol. Malonyl-CoA:[acyl-carrier-protein] S-malonyltransferase (EC 2.3.1.39, 2.3.1.85, 2.3.1.86), encoded by SCJ98568.1 or SCJ98609.1 or SCJ99389.1.
- Butyryl-ACP + Malonyl-acyl-carrierprotein- => 3-Oxohexanoyl-[acp] + CO2 + ACP in the cytosol. butyryl-[acyl-carrier protein]:malonyl-[acyl-carrier-protein] C-acyltransferase (decarboxylating) (EC 2.3.1.179, 2.3.1.180, 2.3.1.41), encoded by SCJ98554.1.
- Acetyl-CoA + ACP <=> CoA + Acetyl-ACP in the cytosol. acetyl-CoA:[acyl-carrier-protein] S-acetyltransferase (EC 2.3.1.179, 2.3.1.180, 2.3.1.38), encoded by SCJ98609.1 or SCJ99389.1.
- Acetyl-ACP + Malonyl-acyl-carrierprotein- => CO2 + Acetoacetyl-ACP + ACP in the cytosol. Acyl-[acyl-carrier-protein]:malonyl-[acyl-carrier-protein] C-acyltransferase (decarboxylating) (EC 2.3.1.179, 2.3.1.180, 2.3.1.41), encoded by SCJ98554.1.
- Hexanoyl-ACP + H+ + Malonyl-acyl-carrierprotein- => 3-oxooctanoyl-acp + CO2 + ACP in the cytosol. hexanoyl-[acyl-carrier protein]:malonyl-[acyl-carrier-protein] C-acyltransferase (decarboxylating) (EC 2.3.1.179, 2.3.1.180, 2.3.1.41), encoded by SCJ98554.1.
- NADP + (R)-3-Hydroxyoctanoyl-[acyl-carrier protein] <=> NADPH + H+ + 3-oxooctanoyl-acp in the cytosol. (3R)-3-Hydroxyoctanoyl-[acyl-carrier-protein]:NADP+ oxidoreductase (EC 1.1.1.100, 2.3.1.85, 2.3.1.86), encoded by SCJ98561.1 or SCJ99206.1.
- Acetyl-CoA + Malonyl-acyl-carrierprotein- => Acetoacetyl-ACP + CoA + CO2 in the cytosol. FabH (EC 2.3.1.180), encoded by SCJ98588.1.
- Decanoyl-ACP + Malonyl-acyl-carrierprotein- => 3-oxododecanoyl-acp + CO2 + ACP in the cytosol. Decanoyl-[acyl-carrier protein]:malonyl-[acyl-carrier-protein] C-acyltransferase (decarboxylating) (EC 2.3.1.179, 2.3.1.180, 2.3.1.41), encoded by SCJ98554.1.
- Dodecanoyl-ACP + Malonyl-acyl-carrierprotein- => 3-oxotetradecanoyl-acp + CO2 + ACP in the cytosol. dodecanoyl-[acyl-carrier-protein]:malonyl-[acyl-carrier-protein] C-acyltransferase (decarboxylating) (EC 2.3.1.179, 2.3.1.180, 2.3.1.41), encoded by SCJ98554.1.
- Myristoyl-ACP + Malonyl-acyl-carrierprotein- => CO2 + 3-oxohexadecanoyl-acp + ACP in the cytosol. Tetradecanoyl-[acyl-carrier protein]:malonyl-[acyl-carrier-protein] C-acyltransferase (decarboxylating) (EC 2.3.1.179, 2.3.1.180, 2.3.1.41), encoded by SCJ98554.1.
- Octanoyl-ACP + Malonyl-acyl-carrierprotein- => CO2 + 3-oxodecanoyl-acp + ACP in the cytosol. Octanoyl-[acyl-carrier protein]:malonyl-[acyl-carrier-protein] C-acyltransferase (decarboxylating) (EC 2.3.1.179, 2.3.1.180, 2.3.1.41), encoded by SCJ98554.1.

Genes: SCJ96301.1, SCJ98548.1, SCJ98554.1, SCJ98588.1, SCJ98561.1, SCJ99206.1, SCJ98568.1, SCJ98609.1, SCJ99389.1, SCJ76350.1, SCK01425.1, SCJ90308.1, SCJ67377.1, SCJ98599.1, SCJ98594.1

Subsystem: Fatty acid biosynthesis